# Pyrimidine metabolism - Mycobacterium tuberculosis variant bovis BCG Korea 1168P
KEGG pathway mbk00240
Organism: Mycobacterium tuberculosis variant bovis BCG Korea 1168P (Prokaryotes > Bacteria > Actinomycetota > Mycobacterium)
The steps and any description are KEGG's general ones. This genome's genes are matched to them by orthology.
Class: Metabolism > Nucleotide metabolism

Pyrimidine deoxyribonucleotide biosynthesis, UDP => dTTP (module M00938, complete in this genome):
1) UDP => dUDP. dUDP + Thioredoxin disulfide + H2O <=> Thioredoxin + UDP (R02018, EC 1.17.4.1). Catalysed by ribonucleoside-diphosphate reductase alpha chain: K60_031640, K60_006040; ribonucleoside-diphosphate reductase beta chain: K60_031610, K60_002540.
2) dUDP <=> dUTP. ATP + dUDP <=> ADP + dUTP (R02331, EC 2.7.4.6). Catalysed by nucleoside-diphosphate kinase: K60_025410.
3) dUTP => dUMP. dUTP + H2O <=> dUMP + Diphosphate (R02100, EC 3.6.1.23). Catalysed by dUTP diphosphatase: K60_027890.
4) dUMP => dTMP. dUMP + 5,10-Methylenetetrahydrofolate <=> Dihydrofolate + dTMP (R02101, EC 2.1.1.45). Catalysed by thymidylate synthase: K60_028590. Alternatively: 5,10-Methylenetetrahydrofolate + dUMP + NADPH + H+ <=> Tetrahydrofolate + dTMP + NADP+ (R06613, EC 2.1.1.148). Catalysed by thymidylate synthase (FAD): K60_028480.
5) dTMP => dTDP. ATP + dTMP <=> ADP + dTDP (R02094, EC 2.7.4.9). Catalysed by dTMP kinase: K60_033760.
6) dTDP <=> dTTP. ATP + dTDP <=> ADP + dTTP (R02093, EC 2.7.4.6). Catalysed by nucleoside-diphosphate kinase: K60_025410.

Pyrimidine ribonucleotide biosynthesis, UMP => UDP/UTP,CDP/CTP (module M00052, complete in this genome):
1) UMP <=> UDP. ATP + UMP <=> ADP + UDP (R00158, EC 2.7.4.22). Catalysed by uridylate kinase: K60_029850.
2) UDP <=> UTP. ATP + UDP <=> ADP + UTP (R00156, EC 2.7.4.6). Catalysed by nucleoside-diphosphate kinase: K60_025410.
3) UTP => CTP. ATP + UTP + Ammonia <=> ADP + Orthophosphate + CTP (R00571, EC 6.3.4.2). Catalysed by CTP synthase: K60_017840. Alternatively: ATP + UTP + L-Glutamine + H2O <=> ADP + Orthophosphate + CTP + L-Glutamate (R00573, EC 6.3.4.2). Catalysed by CTP synthase: K60_017840.
4) CTP <=> CDP. ATP + CDP <=> ADP + CTP (R00570, EC 2.7.4.6). Catalysed by nucleoside-diphosphate kinase: K60_025410.

Deoxyribonucleotide biosynthesis, ADP/GDP/CDP/UDP => dATP/dGTP/dCTP/dUTP (module M00053, complete in this genome):
1) ADP => dADP. dADP + Thioredoxin disulfide + H2O <=> Thioredoxin + ADP (R02017, EC 1.17.4.1). Catalysed by ribonucleoside-diphosphate reductase alpha chain: K60_031640, K60_006040; ribonucleoside-diphosphate reductase beta chain: K60_031610, K60_002540.
2) dADP => dATP. ATP + dADP <=> ADP + dATP (R01137, EC 2.7.4.6). Catalysed by nucleoside-diphosphate kinase: K60_025410.
3) New starting compound: GDP => dGDP. dGDP + Thioredoxin disulfide + H2O <=> GDP + Thioredoxin (R02019, EC 1.17.4.1). Catalysed by ribonucleoside-diphosphate reductase alpha chain: K60_031640, K60_006040; ribonucleoside-diphosphate reductase beta chain: K60_031610, K60_002540.
4) dGDP => dGTP. ATP + dGDP <=> ADP + dGTP (R01857, EC 2.7.4.6). Catalysed by nucleoside-diphosphate kinase: K60_025410.
5) New starting compound: CDP => dCDP. dCDP + Thioredoxin disulfide + H2O <=> Thioredoxin + CDP (R02024, EC 1.17.4.1). Catalysed by ribonucleoside-diphosphate reductase alpha chain: K60_031640, K60_006040; ribonucleoside-diphosphate reductase beta chain: K60_031610, K60_002540.
6) dCDP <=> dCTP. ATP + dCDP <=> ADP + dCTP (R02326, EC 2.7.4.6). Catalysed by nucleoside-diphosphate kinase: K60_025410.
7) New starting compound: UDP => dUDP. Reaction R02018 (K60_031640, K60_006040, K60_031610, K60_002540), as in step 1 of module M00938.
8) dUDP <=> dUTP. Reaction R02331 (K60_025410), as in step 2 of module M00938.

De novo pyrimidine biosynthesis, glutamine (+ PRPP) => UMP (module M00051, partly present):
1) L-Glutamine => Carbamoyl phosphate. 2 ATP + L-Glutamine + HCO3- + H2O <=> 2 ADP + Orthophosphate + L-Glutamate + Carbamoyl phosphate (R00575, EC 6.3.5.5). Catalysed by carbamoyl-phosphate synthase large subunit: K60_014860; carbamoyl-phosphate synthase small subunit: K60_014850.
2) Carbamoyl phosphate => N-Carbamoyl-L-aspartate. Carbamoyl phosphate + L-Aspartate <=> Orthophosphate + N-Carbamoyl-L-aspartate (R01397, EC 2.1.3.2). Catalysed by aspartate carbamoyltransferase catalytic subunit: K60_014820.
3) N-Carbamoyl-L-aspartate <=> (S)-Dihydroorotate. (S)-Dihydroorotate + H2O <=> N-Carbamoyl-L-aspartate (R01993, EC 3.5.2.3). Catalysed by dihydroorotase: K60_014830.
4) (S)-Dihydroorotate <=> Orotate. (S)-Dihydroorotate + Quinone <=> Orotate + Hydroquinone (R01868, EC 1.3.5.2). Catalysed by dihydroorotate dehydrogenase: K60_022210.
5) Orotate + 5-Phospho-alpha-D-ribose 1-diphosphate <=> Orotidine 5'-phosphate. Orotidine 5'-phosphate + Diphosphate <=> Orotate + 5-Phospho-alpha-D-ribose 1-diphosphate (R01870, EC 2.4.2.10). Catalysed by orotate phosphoribosyltransferase: K60_004020.
6) Orotidine 5'-phosphate => UMP. Orotidine 5'-phosphate <=> UMP + CO2 (R00965, EC 4.1.1.23). Catalysed by orotidine-5'-phosphate decarboxylase: K60_014870.

Further reactions:
- Uracil => UMP. UMP + Diphosphate <=> Uracil + 5-Phospho-alpha-D-ribose 1-diphosphate (R00966, EC 2.4.2.9). Catalysed by uracil phosphoribosyltransferase: K60_034390; pyrimidine operon attenuation protein / uracil phosphoribosyltransferase: K60_014810.
- dUMP => dUDP. ATP + dUMP <=> ADP + dUDP (R02098, EC 2.7.4.9). Catalysed by dTMP kinase: K60_033760.
- Deoxyuridine <=> Uracil. Deoxyuridine + Orthophosphate <=> Uracil + 2-Deoxy-D-ribose 1-phosphate (R02484, EC 2.4.2.4). Catalysed by thymidine phosphorylase: K60_034460.
- Thymidine <=> Thymine + 2-Deoxy-D-ribose 1-phosphate. Thymidine + Orthophosphate <=> Thymine + 2-Deoxy-D-ribose 1-phosphate (R01570, EC 2.4.2.4). Catalysed by thymidine phosphorylase: K60_034460.
- dTTP => dTMP. dTTP + H2O <=> dTMP + Diphosphate (R11323, EC 3.6.1.9, 3.6.1.-). Catalysed by nucleoside triphosphate diphosphatase: K60_010930; nucleoside triphosphate pyrophosphatase: K60_034120.
- UTP => UMP. UTP + H2O <=> UMP + Diphosphate (R00662, EC 3.6.1.9, 3.6.1.-). Catalysed by nucleoside triphosphate diphosphatase: K60_010930; nucleoside triphosphate pyrophosphatase: K60_034120.
- CTP => CMP. CTP + H2O <=> CMP + Diphosphate (R00515, EC 3.6.1.9, 3.6.1.-). Catalysed by nucleoside triphosphate diphosphatase: K60_010930; nucleoside triphosphate pyrophosphatase: K60_034120.
- CMP <=> CDP. ATP + CMP <=> ADP + CDP (R00512, EC 2.7.4.25). Catalysed by CMP/dCMP kinase: K60_017990.
- dCMP <=> dCDP. ATP + dCMP <=> ADP + dCDP (R01665, EC 2.7.4.25). Catalysed by CMP/dCMP kinase: K60_017990.
- 2'-Deoxy-5-hydroxymethylcytidine-5'-diphosphate => 2'-Deoxy-5-hydroxymethylcytidine-5'-triphosphate. 2'-Deoxy-5-hydroxymethylcytidine-5'-diphosphate + ATP <=> 2'-Deoxy-5-hydroxymethylcytidine-5'-triphosphate + ADP (R00139, EC 2.7.4.6). Catalysed by nucleoside-diphosphate kinase: K60_025410.
- Deoxycytidine => Deoxyuridine. Deoxycytidine + H2O <=> Deoxyuridine + Ammonia (R02485, EC 3.5.4.5). Catalysed by cytidine deaminase: K60_034470.
- dCTP => dUTP. dCTP + H2O <=> dUTP + Ammonia (R02325, EC 3.5.4.13). Catalysed by dCTP deaminase: K60_003420.
- Cytidine => Uridine. Cytidine + H2O <=> Uridine + Ammonia (R01878, EC 3.5.4.5). Catalysed by cytidine deaminase: K60_034470.

Compounds on the reference map, across all species:
UDP; DNA; RNA; CMP; CTP; L-Glutamine; UTP; Urea; beta-Alanine; UMP; Uracil; CDP; 5-Phospho-alpha-D-ribose 1-diphosphate; Carbamoyl phosphate; Thymine; Thymidine; 3-Oxopropanoate; dCMP; Orotate; Uridine; (S)-Dihydroorotate; dTDP; dTMP; dUMP; Cytosine; Malonate; 5,6-Dihydrouracil; N-Carbamoyl-L-aspartate; dCTP; dTTP; dUTP; Cytidine; Deoxyuridine; 2-Deoxy-D-ribose 1-phosphate; dCDP; Barbiturate; Deoxycytidine; 3',5'-Cyclic CMP; 3-Hydroxypropanoate; Orotidine 5'-phosphate; Pseudouridine 5'-phosphate; (R)-3-Amino-2-methylpropanoate; dUDP; 3'-UMP; Carbamate; Pseudouridine; Methylmalonate; 2',3'-Cyclic CMP; 2',3'-Cyclic UMP; 5-Methylcytosine; 3-Ureidopropionate; 5-Hydroxymethyldeoxycytidylate; 5-Methylbarbiturate; 3'-CMP; P1,P4-Bis(5'-uridyl) tetraphosphate; 2'-Deoxy-5-hydroxymethylcytidine-5'-diphosphate; 2'-Deoxy-5-hydroxymethylcytidine-5'-triphosphate; 3-Oxo-3-ureidopropanoate; (Z)-3-Ureidoacrylate peracid; (Z)-3-Peroxyaminoacrylate; Aminoacrylate; Ureidoacrylate; 3-Oxo-3-ureidoisobutyrate; (R)-5,6-Dihydrothymine; (R)-3-Ureidoisobutyrate; 3',5'-Cyclic UMP

Modules complete in this genome:
- Pyrimidine ribonucleotide biosynthesis, UMP => UDP/UTP,CDP/CTP (M00052)
- Deoxyribonucleotide biosynthesis, ADP/GDP/CDP/UDP => dATP/dGTP/dCTP/dUTP (M00053)
- Pyrimidine deoxyribonucleotide biosynthesis, UDP => dTTP (M00938)

Related pathways:
- Pentose phosphate pathway; Arginine biosynthesis; Alanine, aspartate and glutamate metabolism; Valine, leucine and isoleucine degradation; beta-Alanine metabolism
